One subsystem of SRR9274816.asm1 (Gibbons-Lab/2021_microbiome_course_data), a genome-scale metabolic model of an organism or community that the file does not name: 46 reactions and 24 genes.
The model file names no subsystems; reactions are grouped by the subsystem or pathway that their identifiers have in BiGG, VMH, KEGG or MetaCyc, so a group may be only a fragment of its pathway.

reaction | equation | compartment | EC | gene rule | PMID
D-alanine-D-alanine ligase (reversible) | 2 D-Alanine + ATP ⇌ ADP + D-Alanyl-D-alanine + H+ + Phosphate | cytosol | 6.3.2.4 | k141_49_15 | -
UDP-N-acetylmuramoyl-L-alanyl-D-glutamyl-meso-2,6-diaminopimeloyl-D-alanyl-D-alanine synthetase | D-Alanyl-D-alanine + ATP + UDP-N-acetylmuramoyl-L-alanyl-D-gamma-glutamyl-meso-2,6-diaminopimelate → ADP + H+ + Phosphate + UDP-N-acetylmuramoyl-L-alanyl-D-glutamyl-meso-2,6-diaminopimeloyl-D-alanyl-D-alanine | cytosol | 6.3.2.10 | k141_29_115 | -
Phospho-N-acetylmuramoyl-pentapeptide-transferase (meso-2,6-diaminopimelate) | Undecaprenyl phosphate + UDP-N-acetylmuramoyl-L-alanyl-D-glutamyl-meso-2,6-diaminopimeloyl-D-alanyl-D-alanine → Undecaprenyl-diphospho-N-acetylmuramoyl-L-alanyl-D-glutamyl-meso-2,6-diaminopimeloyl-D-alanyl-D-alanine + UMP | cytosol | 2.7.8.13 | k141_29_114 | -
UDP-N-acetylglucosamine-N-acetylmuramyl-(pentapeptide)pyrophosphoryl-undecaprenol N-acetylglucosamine transferase | UDP-N-acetyl-D-glucosamine + Undecaprenyl-diphospho-N-acetylmuramoyl-L-alanyl-D-glutamyl-meso-2,6-diaminopimeloyl-D-alanyl-D-alanine → H+ + Undecaprenyl-diphospho-N-acetylmuramoyl-(N-acetylglucosamine)-L-ala-D-glu-meso-2,6-diaminopimeloyl-D-ala-D-ala + UDP | cytosol | 2.4.1.227 | k141_29_111 | -
Fatty-acid-CoA thioesterase (decanoate) | Decanoyl-CoA (n-C10:0CoA) + H2O → CoA + Decanoate (n-C10:0) + H+ | cytosol | 3.1.2.2 | k141_44_259 | -
Fatty-acid-CoA thioesterase (octanoate) | H2O + Octanoyl-CoA (n-C8:0CoA) → CoA + H+ + Octanoate (n-C8:0) | cytosol | - | k141_44_259 | -
Acyl-[acyl-carrier-protein] synthetase  (n-C8:0) | Acyl carrier protein + ATP + Octanoate (n-C8:0) → AMP + Octanoyl-ACP (n-C8:0ACP) + Diphosphate | cytosol | 6.2.1. | k141_45_7 | -
Fatty-acyl-ACP hydrolase | H2O + Octanoyl-ACP (n-C8:0ACP) → Acyl carrier protein + H+ + Octanoate (n-C8:0) | cytosol | 3.1.2.21 | - | -
Acyl-[acyl-carrier-protein] synthetase  (n-C14:1) | Acyl carrier protein + ATP + Tetradecenoate (n-C14:1) → AMP + Diphosphate + Cis-tetradec-7-enoyl-[acyl-carrier protein] (n-C14:1) | cytosol | 6.2.1.20 | k141_45_7 | -
Fatty-acyl-ACP hydrolase | H2O + Cis-tetradec-7-enoyl-[acyl-carrier protein] (n-C14:1) → Acyl carrier protein + H+ + Tetradecenoate (n-C14:1) | cytosol | 3.1.2.14 | k141_15_1 and k141_49_85 | -
Acyl-[acyl-carrier-protein] synthetase  (n-C16:1) | Acyl carrier protein + ATP + Hexadecenoate (n-C16:1) → AMP + Cis-hexadec-9-enoyl-[acyl-carrier protein] (n-C16:1) + Diphosphate | cytosol | - | k141_45_7 | -
Fatty-acyl-ACP hydrolase | H2O + Cis-hexadec-9-enoyl-[acyl-carrier protein] (n-C16:1) → Acyl carrier protein + H+ + Hexadecenoate (n-C16:1) | cytosol | 3.1.2.14 | k141_15_1 and k141_49_85 | -
Acyl-[acyl-carrier-protein] synthetase  (n-C12:0) | Acyl carrier protein + ATP + Dodecanoate (n-C12:0) → AMP + Dodecanoyl-ACP (n-C12:0ACP) + Diphosphate | cytosol | 6.2.1. | k141_45_7 | -
Fatty-acyl-ACP hydrolase | Dodecanoyl-ACP (n-C12:0ACP) + H2O → Acyl carrier protein + Dodecanoate (n-C12:0) + H+ | cytosol | 3.1.2.21 | k141_15_1 and k141_49_85 | -
Fatty-acid-CoA ligase (dodecanoate transport via vectoral Co-A coupling) | ATP [cytosol] + CoA [cytosol] + Dodecanoate (n-C12:0) [periplasm] + H+ [periplasm] → AMP [cytosol] + Dodecanoyl-CoA (n-C12:0CoA) [cytosol] + H+ [cytosol] + Diphosphate [cytosol] | several | - | k141_46_124 or k141_46_72 | -
Fatty-acid-CoA thioesterase (dodecanoate) | Dodecanoyl-CoA (n-C12:0CoA) + H2O → CoA + Dodecanoate (n-C12:0) + H+ | cytosol | 3.1.2.2 | k141_44_259 | -
Fatty-acid-CoA ligase (tetradecanoate transport via vectoral Co-A coupling) | ATP [cytosol] + CoA [cytosol] + H+ [periplasm] + Tetradecanoate (n-C14:0) [periplasm] → AMP [cytosol] + H+ [cytosol] + Diphosphate [cytosol] + Tetradecanoyl-CoA (n-C14:0CoA) [cytosol] | several | - | k141_46_124 or k141_46_72 | -
Fatty-acid-CoA thioesterase (tetradecanoate) | H2O + Tetradecanoyl-CoA (n-C14:0CoA) → CoA + H+ + Tetradecanoate (n-C14:0) | cytosol | 3.1.2.2 | k141_44_259 | -
Fatty-acid-CoA ligase (tetradecenoate transport via vectoral Co-A coupling) | ATP [cytosol] + CoA [cytosol] + H+ [periplasm] + Tetradecenoate (n-C14:1) [periplasm] → AMP [cytosol] + H+ [cytosol] + Diphosphate [cytosol] + Tetradecenoyl-CoA (n-C14:1CoA) [cytosol] | several | - | k141_46_124 or k141_46_72 | -
Fatty-acid-CoA thioesterase (tetradecenoate) | H2O + Tetradecenoyl-CoA (n-C14:1CoA) → CoA + H+ + Tetradecenoate (n-C14:1) | cytosol | - | k141_44_259 | -
Fatty-acid-CoA ligase (hexadecanoate transport via vectoral Co-A coupling) | ATP [cytosol] + CoA [cytosol] + H+ [periplasm] + Hexadecanoate (n-C16:0) [periplasm] → AMP [cytosol] + H+ [cytosol] + Palmitoyl-CoA (n-C16:0CoA) [cytosol] + Diphosphate [cytosol] | several | - | k141_46_124 or k141_46_72 | -
Fatty-acid-CoA thioesterase (hexadecanoate) | H2O + Palmitoyl-CoA (n-C16:0CoA) → CoA + H+ + Hexadecanoate (n-C16:0) | cytosol | 3.1.2.2, 3.1.2.22 | k141_44_259 | -
Fatty-acid-CoA ligase (hexadecenoate transport via vectoral Co-A coupling) | ATP [cytosol] + CoA [cytosol] + H+ [periplasm] + Hexadecenoate (n-C16:1) [periplasm] → AMP [cytosol] + H+ [cytosol] + Hexadecenoyl-CoA (n-C16:1CoA) [cytosol] + Diphosphate [cytosol] | several | - | k141_46_124 or k141_46_72 | -
Fatty-acid-CoA thioesterase (hexadecenoate) | H2O + Hexadecenoyl-CoA (n-C16:1CoA) → CoA + H+ + Hexadecenoate (n-C16:1) | cytosol | - | k141_44_259 | -
Fatty-acid-CoA ligase (octadecanoate transport via vectoral Co-A coupling) | ATP [cytosol] + CoA [cytosol] + H+ [periplasm] + Octadecanoate (n-C18:0) [periplasm] → AMP [cytosol] + H+ [cytosol] + Diphosphate [cytosol] + Stearoyl-CoA (n-C18:0CoA) [cytosol] | several | - | k141_46_124 or k141_46_72 | -
Fatty-acid-CoA thioesterase (octadecanoate) | H2O + Stearoyl-CoA (n-C18:0CoA) → CoA + H+ + Octadecanoate (n-C18:0) | cytosol | 3.1.2.2 | k141_44_259 | -
Fatty-acid-CoA ligase (octadecenoate transport via vectoral Co-A coupling) | ATP [cytosol] + CoA [cytosol] + H+ [periplasm] + Octadecenoate (n-C18:1) [periplasm] → AMP [cytosol] + H+ [cytosol] + Octadecenoyl-CoA (n-C18:1CoA) [cytosol] + Diphosphate [cytosol] | several | - | k141_46_124 or k141_46_72 | -
Fatty-acid-CoA thioesterase (octadecenoate) | H2O + Octadecenoyl-CoA (n-C18:1CoA) → CoA + H+ + Octadecenoate (n-C18:1) | cytosol | - | k141_44_259 | -
Fatty-acid-CoA ligase (hexanoate transport via vectoral Co-A coupling) | ATP [cytosol] + CoA [cytosol] + H+ [periplasm] + Hexanoate (n-C6:0) [periplasm] → AMP [cytosol] + H+ [cytosol] + Hexanoyl-CoA (n-C6:0CoA) [cytosol] + Diphosphate [cytosol] | several | - | k141_46_124 or k141_46_72 | -
Fatty-acid-CoA thioesterase (hexanoate) | H2O + Hexanoyl-CoA (n-C6:0CoA) → CoA + H+ + Hexanoate (n-C6:0) | cytosol | - | k141_44_259 | -
Glucosamine-1-phosphate N-acetyltransferase | Acetyl-CoA + D-Glucosamine 1-phosphate → N-Acetyl-D-glucosamine 1-phosphate + CoA + H+ | cytosol | 2.3.1.157, 2.3.1.4 | k141_33_106 | -
UDP-N-acetylglucosamine diphosphorylase | N-Acetyl-D-glucosamine 1-phosphate + H+ + UTP → Diphosphate + UDP-N-acetyl-D-glucosamine | cytosol | 2.7.7.23 | k141_33_106 | -
UDP-N-acetylglucosamine 1-carboxyvinyltransferase | Phosphoenolpyruvate + UDP-N-acetyl-D-glucosamine → Phosphate + UDP-N-acetyl-3-O-(1-carboxyvinyl)-D-glucosamine | cytosol | 2.5.1.7 | k141_49_12 | -
UDP-N-acetylenolpyruvoylglucosamine reductase | H+ + NADPH + UDP-N-acetyl-3-O-(1-carboxyvinyl)-D-glucosamine → NADP+ + UDP-N-acetylmuramate | cytosol | 1.3.1.98 | k141_15_41 | -
UDP-N-acetylmuramoyl-L-alanine synthetase | L-Alanine + ATP + UDP-N-acetylmuramate → ADP + H+ + Phosphate + UDP-N-acetylmuramoyl-L-alanine | cytosol | 6.3.2.8 | k141_29_110 or k141_48_123 | -
UDP-N-acetylmuramoyl-L-alanyl-D-glutamate synthetase | ATP + D-Glutamate + UDP-N-acetylmuramoyl-L-alanine → ADP + H+ + Phosphate + UDP-N-acetylmuramoyl-L-alanyl-D-glutamate | cytosol | 6.3.2.9 | k141_29_113 or k141_29_96 | -
UDP-N-acetylmuramoyl-L-alanyl-D-glutamyl-meso-2,6-diaminopimelate synthetase | Meso-2,6-Diaminoheptanedioate + ATP + UDP-N-acetylmuramoyl-L-alanyl-D-glutamate → ADP + H+ + Phosphate + UDP-N-acetylmuramoyl-L-alanyl-D-gamma-glutamyl-meso-2,6-diaminopimelate | cytosol | 6.3.2.13 | k141_29_113 or k141_29_115 or k141_29_96 | -
UTP-glucose-1-phosphate uridylyltransferase (irreversible) | D-Glucose 1-phosphate + H+ + UTP → Diphosphate + UDPglucose | cytosol | 2.7.7.64, 2.7.7.9 | k141_33_38 | -
Glutamine-fructose-6-phosphate transaminase | D-Fructose 6-phosphate + L-Glutamine → D-Glucosamine 6-phosphate + L-Glutamate | cytosol | 2.6.1.16 | k141_44_193 | -
Phosphoglucosamine mutase | D-Glucosamine 1-phosphate ⇌ D-Glucosamine 6-phosphate | cytosol | 5.4.2.10 | k141_9_66 | -
Glutamate racemase | D-Glutamate ⇌ L-Glutamate | cytosol | 5.1.1.3 | k141_29_216 | -
Mannose-1-phosphate guanylyltransferase (GDP) | GDP + H+ + D-Mannose 1-phosphate → GDP-D-mannose + Phosphate | cytosol | 2.7.7.22 | k141_46_64 | -
GDP-mannose mannosyl hydrolase | GDP-D-mannose + H2O → GDP + H+ + D-Mannose | cytosol | - | - | -
Myo-inositol 1-phosphatase | H2O + 1D-myo-Inositol 1-phosphate → Myo-Inositol + Phosphate | cytosol | 3.1.3.25 | k141_44_120 | -
Undecaprenyl-diphosphatase | H2O + Undecaprenyl diphosphate → H+ + Phosphate + Undecaprenyl phosphate | cytosol | - | k141_33_50 | -
Undecaprenyl-diphosphatase (periplasm) | H2O + Undecaprenyl diphosphate → H+ + Phosphate + Undecaprenyl phosphate | extracellular space | - | k141_33_50 | -

Subsystem: Cell Envelope Biosynthesis